De Novo Triacylglycerol Biosynthesis TG(14:1(9Z)/22:6(4Z,7Z,10Z,13Z,16Z,19Z)/22:1(13Z)) (PW172367)

Organism: Rattus norvegicus
Category: Metabolic
Propagated by homology from PW022041

Summary:
A triglyceride (TG, triacylglycerol, TAG, or triacylglyceride) is an ester derived from glycerol and three fatty acids. Triglycerides are the main constituents of body fat in humans and other animals, as well as vegetable fat. They are also present in the blood to enable the bidirectional transference of adipose fat and blood glucose from the liver, and are a major component of human skin oils. (Wikipedia) De novo biosynthesis of triglycerides is also known as the phosphatidic acid pathway, and it is mainly associated with the liver and adipose tissue. All membrane-localized enzymes are coloured dark green in the image. First, dihydroxyacetone phosphate (or glycerone phosphate) from glycolysis is used by the cytosolic enzyme glycerol-3-phosphate dehydrogenase [NAD(+)] to synthesize sn-glycerol 3-phosphate. Second, the mitochondrial outer membrane enzyme glycerol-3-phosphate acyltransferase esterifies an acyl-group to the sn-1 position of sn-glycerol 3-phosphate to form 1-acyl-sn-glycerol 3-phosphate (lysophosphatidic acid or LPA). The next three steps are localized to the endoplasmic reticulum membrane. The enzyme 1-acyl-sn-glycerol-3-phosphate acyltransferase converts LPA into phosphatidic acid (1,2-diacyl-sn-glycerol 3-phosphate) by esterifying an acyl-group to the sn-2 position of the glycerol backbone. Next, magnesium-dependent phosphatidate phosphatase catalyzes the conversion of phosphatidic acid into diacylglycerol. Last, the enzyme diacylglycerol O-acyltransferase synthesizes triacylglycerol from diacylglycerol and a fatty acyl-CoA.

Reactions among these elements:
1. Dihydroxyacetone phosphate + NADH => Glycerol 3-phosphate + NAD; catalyst: Glycerol-3-phosphate dehydrogenase [NAD(+)], cytoplasmic
2. Myristoleoyl-CoA + Glycerol 3-phosphate => Coenzyme A + LysoPA(14:1(9Z)/0:0); catalyst: Glycerol-3-phosphate acyltransferase (Gpat2)
3. LysoPA(14:1(9Z)/0:0) + Docosahexaenoyl-CoA => Coenzyme A + PA(14:1(9Z)/22:6(4Z,7Z,10Z,13Z,16Z,19Z)); catalyst: 1-Acyl-sn-glycerol-3-phosphate acyltransferase
4. PA(14:1(9Z)/22:6(4Z,7Z,10Z,13Z,16Z,19Z)) + Water => DG(14:1(9Z)/22:6(4Z,7Z,10Z,13Z,16Z,19Z)/0:0) + Phosphate; catalyst: Phosphatidate phosphatase
5. DG(14:1(9Z)/22:6(4Z,7Z,10Z,13Z,16Z,19Z)/0:0) + Erucoyl-CoA => TG(14:1(9Z)/22:6(4Z,7Z,10Z,13Z,16Z,19Z)/22:1(13Z)) + Coenzyme A; catalyst: Diacylglycerol O-acyltransferase

Proteins:
Glycerol-3-phosphate dehydrogenase [NAD(+)], cytoplasmic (Gpd1, Q5I0F4)

Metabolites:
Coenzyme A; DG(14:1(9Z)/22:6(4Z,7Z,10Z,13Z,16Z,19Z)/0:0); Dihydroxyacetone phosphate; Docosahexaenoyl-CoA; Erucoyl-CoA; Glycerol 3-phosphate; Hydrogen Ion; LysoPA(14:1(9Z)/0:0); Myristoleoyl-CoA; NAD; NADH; PA(14:1(9Z)/22:6(4Z,7Z,10Z,13Z,16Z,19Z)); Phosphate; TG(14:1(9Z)/22:6(4Z,7Z,10Z,13Z,16Z,19Z)/22:1(13Z)); Water